A KEGG organism pathway
Organism: Acinetobacter baumannii AB307-0294 (Prokaryotes > Bacteria > other Gammaproteobacteria > Acinetobacter)
The steps and any description are KEGG's general ones. This genome's genes are matched to them by orthology.

## Reaction sequence 1
1. Choline => Betaine aldehyde. Choline + Acceptor <=> Betaine aldehyde + Reduced acceptor (R01025, EC 1.1.99.1). Catalysed by choline dehydrogenase: betA (ABBFA_02661).
2. Betaine aldehyde => Betaine. Betaine aldehyde + NAD+ + H2O <=> Betaine + NADH + 2 H+ (R02565, EC 1.2.1.8). Catalysed by betaine-aldehyde dehydrogenase: prr (ABBFA_02425), betB_3 (ABBFA_02660). Alternatively: Betaine aldehyde + NADP+ + H2O <=> Betaine + NADPH + 2 H+ (R02566, EC 1.2.1.8). Catalysed by betaine-aldehyde dehydrogenase: prr, betB_3.

## Reaction sequence 2 (genes listed for only part of it)
1. Tetrahydrofolate <=> 5,10-Methylenetetrahydrofolate. 5,10-Methylenetetrahydrofolate + Glycine + H2O <=> Tetrahydrofolate + L-Serine (R00945, EC 2.1.2.1). Catalysed by glycine hydroxymethyltransferase: glyA2 (ABBFA_01120).
2. 5,10-Methylenetetrahydrofolate <=> 5,10-Methenyltetrahydrofolate. 5,10-Methylenetetrahydrofolate + NADP+ <=> 5,10-Methenyltetrahydrofolate + NADPH (R01220, EC 1.5.1.5). Catalysed by methylenetetrahydrofolate dehydrogenase (NADP+) / methenyltetrahydrofolate cyclohydrolase: folD (ABBFA_00793).
3. 5,10-Methenyltetrahydrofolate <=> 10-Formyltetrahydrofolate. 5,10-Methenyltetrahydrofolate + H2O <=> 10-Formyltetrahydrofolate + H+ (R01655, EC 3.5.4.9). Catalysed by methylenetetrahydrofolate dehydrogenase (NADP+) / methenyltetrahydrofolate cyclohydrolase: folD.
4. 10-Formyltetrahydrofolate <=> Tetrahydrofolate. Reaction R00943. No gene is listed for this step.

## Reaction sequence 3 (genes listed for only part of it)
1. L-Methionine => S-Adenosyl-L-methionine. Orthophosphate + Diphosphate + S-Adenosyl-L-methionine <=> ATP + L-Methionine + H2O (R00177, EC 2.5.1.6). Catalysed by S-adenosylmethionine synthetase: metK (ABBFA_01934).
2. S-Adenosyl-L-methionine => S-Adenosyl-L-homocysteine. S-Adenosyl-L-methionine + DNA cytosine <=> S-Adenosyl-L-homocysteine + 5-Methylcytosine in DNA (R04858, EC 2.1.1.37). Catalysed by DNA (cytosine-5)-methyltransferase 1: ydiO (ABBFA_00082).
3. S-Adenosyl-L-homocysteine => L-Homocysteine. S-Adenosyl-L-homocysteine + H2O <=> Adenosine + L-Homocysteine (R00192, EC 3.13.2.1). Catalysed by adenosylhomocysteinase: ahcY (ABBFA_01091).
4. L-Serine + L-Homocysteine => L-Cystathionine. Reaction R01290. No gene is listed for this step.

## Further reactions
- 5-Methyltetrahydrofolate <=> Tetrahydrofolate. 5-Methyltetrahydrofolate + L-Homocysteine <=> Tetrahydrofolate + L-Methionine (R00946, EC 2.1.1.13). Catalysed by 5-methyltetrahydrofolate--homocysteine methyltransferase: metH (ABBFA_02615).
- 5,10-Methylenetetrahydrofolate <=> Dihydrofolate. dUMP + 5,10-Methylenetetrahydrofolate <=> Dihydrofolate + dTMP (R02101, EC 2.1.1.45). Catalysed by thymidylate synthase: thyA (ABBFA_03050).
- Dihydrofolate <=> Tetrahydrofolate. Tetrahydrofolate + NAD+ <=> Dihydrofolate + NADH + H+ (R00936, EC 1.5.1.3). Catalysed by dihydrofolate reductase: dhfrIII (ABBFA_03051).
- Dihydrofolate <=> Tetrahydrofolate. Tetrahydrofolate + NADP+ <=> Dihydrofolate + NADPH + H+ (R00939, EC 1.5.1.3). Catalysed by dihydrofolate reductase: dhfrIII.
- 5,10-Methylenetetrahydrofolate => 5-Methyltetrahydrofolate. 5-Methyltetrahydrofolate + NAD+ <=> 5,10-Methylenetetrahydrofolate + NADH + H+ (R07168, EC 1.5.1.54). Catalysed by methylenetetrahydrofolate reductase (NADH): metF (ABBFA_01090), ABBFA_01655.
- Folinic acid => 5,10-Methenyltetrahydrofolate. ATP + Folinic acid + H+ <=> ADP + Orthophosphate + 5,10-Methenyltetrahydrofolate (R02301, EC 6.3.3.2). Catalysed by 5-formyltetrahydrofolate cyclo-ligase: ABBFA_02556.
- 5,10-Methenyltetrahydrofolate => Tetrahydrofolate. 5'-Phosphoribosylglycinamide + 5,10-Methenyltetrahydrofolate + H2O <=> 5'-Phosphoribosyl-N-formylglycinamide + Tetrahydrofolate (R04326, EC 2.1.2.2). Catalysed by phosphoribosylglycinamide formyltransferase 1: purN (ABBFA_00865).
- 10-Formyltetrahydrofolate => Tetrahydrofolate. 10-Formyltetrahydrofolate + H2O <=> Formate + Tetrahydrofolate (R00944, EC 3.5.1.10). Catalysed by formyltetrahydrofolate deformylase: purU (ABBFA_03057).
- 10-Formyltetrahydrofolate <=> Tetrahydrofolate. 10-Formyltetrahydrofolate + 5'-Phosphoribosylglycinamide <=> Tetrahydrofolate + 5'-Phosphoribosyl-N-formylglycinamide (R04325, EC 2.1.2.2). Catalysed by phosphoribosylglycinamide formyltransferase 1: purN.
- 10-Formyltetrahydrofolate <=> Tetrahydrofolate. 10-Formyltetrahydrofolate + 1-(5'-Phosphoribosyl)-5-amino-4-imidazolecarboxamide <=> Tetrahydrofolate + 1-(5'-Phosphoribosyl)-5-formamido-4-imidazolecarboxamide (R04560, EC 2.1.2.3). Catalysed by phosphoribosylaminoimidazolecarboxamide formyltransferase / IMP cyclohydrolase: purH (ABBFA_01259).
- Folate => Tetrahydrofolate. Tetrahydrofolate + 2 NAD+ <=> Folate + 2 NADH + 2 H+ (R00937, EC 1.5.1.3). Catalysed by dihydrofolate reductase: dhfrIII.
- Folate => Tetrahydrofolate. Tetrahydrofolate + 2 NADP+ <=> Folate + 2 NADPH + 2 H+ (R00940, EC 1.5.1.3). Catalysed by dihydrofolate reductase: dhfrIII.
- Folate <=> Dihydrofolate. Dihydrofolate + NAD+ <=> Folate + NADH + H+ (R02235, EC 1.5.1.3). Catalysed by dihydrofolate reductase: dhfrIII.
- Folate <=> Dihydrofolate. Dihydrofolate + NADP+ <=> Folate + NADPH + H+ (R02236, EC 1.5.1.3). Catalysed by dihydrofolate reductase: dhfrIII.

## Other genes on the map
- pdhD (ABBFA_00533): Dihydrolipoyl dehydrogenase [K00382; EC 1.8.1.4]
- lpdG (ABBFA_00762): Dihydrolipoamide dehydrogenase [K00382; EC 1.8.1.4]
- ABBFA_01768: Dihydrolipoyl dehydrogenase [K00382; EC 1.8.1.4]
- gcvH (ABBFA_01921): Glycine cleavage system H protein [K02437]

The pathway described above: One carbon pool by folate - Acinetobacter baumannii AB307-0294
KEGG pathway abb00670
Class: Metabolism > Metabolism of cofactors and vitamins

## Modules complete in this genome
- Tetrahydrofolate biosynthesis, GTP => THF (M00126)
- Betaine biosynthesis, choline => betaine (M00555)
